One subsystem of Automatically generated model for Zebrafish-Liver-dko - Zebrafish-Liver-dko (SimonLammmm/ad-pd-retinoid), a genome-scale metabolic model of an organism or community that the file does not name: 5 reactions.
The model file names no subsystems; reactions are grouped by the subsystem or pathway that their identifiers have in BiGG, VMH, KEGG or MetaCyc, so a group may be only a fragment of its pathway.

- ATP [cytoplasm] <=> ATP [peroxisomal matrix]. ATP transporter, peroxisomal, no gene assigned.
- proton [cytoplasm] <=> H+ [peroxisomal matrix]. H transporter, peroxisome, no gene assigned.
- Nicotinamide adenine dinucleotide - reduced [cytoplasm] => Nicotinamide adenine dinucleotide - reduced [peroxisomal matrix]. NADH transporter, peroxisome, no gene assigned.
- H2O [cytoplasm] <=> H2O [peroxisomal matrix]. Exchange water, peroxisome, no gene assigned.
- O2 [cytoplasm] <=> O2 [peroxisomal matrix]. Exchange oxygen, peroxisome, no gene assigned.

Subsystem: Transport, Peroxisomal